A KEGG organism pathway
Organism: Haloquadratum walsbyi DSM 16790 (Prokaryotes > Archaea > Methanobacteriota > Haloquadratum)
The steps and any description are KEGG's general ones. This genome's genes are matched to them by orthology.

## Genes
  ppiA (HQ_3123A): CYPL-type peptidylprolyl isomerase [K03767; EC 5.2.1.8]
  spt4 (HQ_1338A): transcription elongation factor Spt4 [K15171]
  spt5 (HQ_1241A): transcription elongation factor Spt5 [K15172]

This pathway is Viral life cycle - HIV-1 - Haloquadratum walsbyi DSM 16790.
KEGG pathway hwa03250
Class: Genetic Information Processing > Information processing in viruses
